Glyoxylate and dicarboxylate metabolism in Saccharomyces cerevisiae S288C
Subsystem of Model Exported from COBRA Toolbox (hongzhonglu/yeast_GEM_multi_omics_analysis), a genome-scale metabolic model of Saccharomyces cerevisiae S288C. It holds 7 reactions and 3 genes.

1. catalase
   2 hydrogen peroxide => 2 H2O + oxygen  (cytoplasm)
   Genes: CTT1 [YGR088W]
   Note: KEGG ID curated (PR #220)

2. formate dehydrogenase
   formate + NAD => CO2 + NADH  (cytoplasm)
   Genes: FDH1 [YOR388C]

3. oxalate:CoA ligase (AMP-forming)
   ATP + CoA + Oxalate <=> AMP + diphosphate + Oxalyl-CoA  (cytoplasm)
   Genes: PCS60 [YBR222C]
   Note: added after new annotation (PR #142)

4. 2-phosphoglycolate phosphohydrolase
   H2O + 2-phosphoglycolate => phosphate + glycolate  (cytoplasm)

5. 3-oxalomalate glyoxylate-lyase (oxaloacetate-forming)
   3-oxalomalate(3-) <=> glyoxylate + oxaloacetate  (cytoplasm)

6. seed:rxn00681
   CoA + H+ + 2-hydroxyglutarate <=> glyoxylate + H2O + propionyl-CoA  (cytoplasm)
   Note: metabolites observed in metabolomics data (PR #156) | model.S(400,3932) curated (PR #222) | model.S(601,3932) curated (PR #222) | model.S(610,3932) curated (PR #222)

7. malate/beta-methylmalate synthase
   glyoxylate + H2O + propionyl-CoA => CoA + H+ + (2R,3S)-3-methylmalate  (cytoplasm)
   Note: metabolites observed in metabolomics data (PR #156)